Pyrimidine metabolism - Klebsiella pneumoniae subsp. pneumoniae KPNIH32
KEGG pathway kpg00240
Organism: Klebsiella pneumoniae subsp. pneumoniae KPNIH32 (Prokaryotes > Bacteria > Enterobacteria > Klebsiella)
Projected from a reference pathway through KEGG orthologs, so not all of it need apply to this organism.
Class: Metabolism > Nucleotide metabolism

De novo pyrimidine biosynthesis, glutamine (+ PRPP) => UMP (module M00051, complete in this genome):
Step 1: L-Glutamine => Carbamoyl phosphate. 2 ATP + L-Glutamine + HCO3- + H2O <=> 2 ADP + Orthophosphate + L-Glutamate + Carbamoyl phosphate (R00575, EC 6.3.5.5). Catalysed by carbamoyl-phosphate synthase large subunit: carB (KPNIH32_04035); carbamoyl-phosphate synthase small subunit: KPNIH32_04030.
Step 2: Carbamoyl phosphate => N-Carbamoyl-L-aspartate. Carbamoyl phosphate + L-Aspartate <=> Orthophosphate + N-Carbamoyl-L-aspartate (R01397, EC 2.1.3.2). Catalysed by aspartate carbamoyltransferase catalytic subunit: KPNIH32_02735; aspartate carbamoyltransferase regulatory subunit: KPNIH32_02730.
Step 3: N-Carbamoyl-L-aspartate <=> (S)-Dihydroorotate. (S)-Dihydroorotate + H2O <=> N-Carbamoyl-L-aspartate (R01993, EC 3.5.2.3). Catalysed by dihydroorotase: KPNIH32_02630, KPNIH32_10110, KPNIH32_17480.
Step 4: (S)-Dihydroorotate <=> Orotate. (S)-Dihydroorotate + Quinone <=> Orotate + Hydroquinone (R01868, EC 1.3.5.2). Catalysed by dihydroorotate dehydrogenase: KPNIH32_09630.
Step 5: Orotate + 5-Phospho-alpha-D-ribose 1-diphosphate <=> Orotidine 5'-phosphate. Orotidine 5'-phosphate + Diphosphate <=> Orotate + 5-Phospho-alpha-D-ribose 1-diphosphate (R01870, EC 2.4.2.10). Catalysed by orotate phosphoribosyltransferase: pyrE (KPNIH32_26805).
Step 6: Orotidine 5'-phosphate => UMP. Orotidine 5'-phosphate <=> UMP + CO2 (R00965, EC 4.1.1.23). Catalysed by orotidine-5'-phosphate decarboxylase: KPNIH32_11225.

Pyrimidine deoxyribonucleotide biosynthesis, UDP => dTTP (module M00938, complete in this genome):
Step 1: UDP => dUDP. dUDP + Thioredoxin disulfide + H2O <=> Thioredoxin + UDP (R02018, EC 1.17.4.1). Catalysed by ribonucleoside-diphosphate reductase alpha chain: KPNIH32_19060, KPNIH32_21350; ribonucleoside-diphosphate reductase beta chain: KPNIH32_19065, KPNIH32_21355.
Step 2: dUDP <=> dUTP. ATP + dUDP <=> ADP + dUTP (R02331, EC 2.7.4.6). Catalysed by nucleoside-diphosphate kinase: KPNIH32_20410.
Step 3: dUTP => dUMP. dUTP + H2O <=> dUMP + Diphosphate (R02100, EC 3.6.1.23). Catalysed by dUTP diphosphatase: KPNIH32_26795.
Step 4: dUMP => dTMP. dUMP + 5,10-Methylenetetrahydrofolate <=> Dihydrofolate + dTMP (R02101, EC 2.1.1.45). Catalysed by thymidylate synthase: KPNIH32_22485.
Step 5: dTMP => dTDP. ATP + dTMP <=> ADP + dTDP (R02094, EC 2.7.4.9). Catalysed by dTMP kinase: KPNIH32_10220.
Step 6: dTDP <=> dTTP. ATP + dTDP <=> ADP + dTTP (R02093, EC 2.7.4.6). Catalysed by nucleoside-diphosphate kinase: KPNIH32_20410.

Pyrimidine ribonucleotide biosynthesis, UMP => UDP/UTP,CDP/CTP (module M00052, complete in this genome):
Step 1: UMP <=> UDP. ATP + UMP <=> ADP + UDP (R00158, EC 2.7.4.22). Catalysed by uridylate kinase: KPNIH32_04825.
Step 2: UDP <=> UTP. ATP + UDP <=> ADP + UTP (R00156, EC 2.7.4.6). Catalysed by nucleoside-diphosphate kinase: KPNIH32_20410.
Step 3: UTP => CTP. ATP + UTP + Ammonia <=> ADP + Orthophosphate + CTP (R00571, EC 6.3.4.2). Catalysed by CTP synthase: pyrG (KPNIH32_21975). Alternatively: ATP + UTP + L-Glutamine + H2O <=> ADP + Orthophosphate + CTP + L-Glutamate (R00573, EC 6.3.4.2). Catalysed by CTP synthase: pyrG.
Step 4: CTP <=> CDP. ATP + CDP <=> ADP + CTP (R00570, EC 2.7.4.6). Catalysed by nucleoside-diphosphate kinase: KPNIH32_20410.

Pyrimidine degradation, uracil => 3-hydroxypropanoate (module M00939, complete in this genome):
Step 1: Uracil => (Z)-3-Ureidoacrylate peracid. Uracil + Reduced FMN + Oxygen <=> (Z)-3-Ureidoacrylate peracid + FMN (R09936, EC 1.14.99.46). Catalysed by pyrimidine oxygenase: KPNIH32_09930; flavin reductase: KPNIH32_09905.
Step 2: (Z)-3-Ureidoacrylate peracid => (Z)-3-Peroxyaminoacrylate. (Z)-3-Ureidoacrylate peracid + H2O <=> (Z)-3-Peroxyaminoacrylate + Carbamate (R09947, EC 3.5.1.110). Catalysed by ureidoacrylate peracid hydrolase: KPNIH32_09925.
Step 3: (Z)-3-Peroxyaminoacrylate <=> Aminoacrylate (R09982). Catalysed by aminoacrylate peracid reductase: KPNIH32_09920.
Step 4: Aminoacrylate => 3-Oxopropanoate. Aminoacrylate + H2O <=> 3-Oxopropanoate + Ammonia (R09983, EC 3.5.1.-). Catalysed by aminoacrylate hydrolase: KPNIH32_09915.
Step 5: 3-Oxopropanoate => 3-Hydroxypropanoate. 3-Hydroxypropanoate + NADP+ <=> 3-Oxopropanoate + NADPH + H+ (R09289, EC 1.1.1.-). Catalysed by 3-hydroxypropanoate dehydrogenase: KPNIH32_09910; 3-hydroxy acid dehydrogenase / malonic semialdehyde reductase: KPNIH32_12805.

Deoxyribonucleotide biosynthesis, ADP/GDP/CDP/UDP => dATP/dGTP/dCTP/dUTP (module M00053, complete in this genome):
Step 1: ADP => dADP. dADP + Thioredoxin disulfide + H2O <=> Thioredoxin + ADP (R02017, EC 1.17.4.1). Catalysed by ribonucleoside-diphosphate reductase alpha chain: KPNIH32_19060, KPNIH32_21350; ribonucleoside-diphosphate reductase beta chain: KPNIH32_19065, KPNIH32_21355.
Step 2: dADP => dATP. ATP + dADP <=> ADP + dATP (R01137, EC 2.7.4.6). Catalysed by nucleoside-diphosphate kinase: KPNIH32_20410.
Step 3: New starting compound: GDP => dGDP. dGDP + Thioredoxin disulfide + H2O <=> GDP + Thioredoxin (R02019, EC 1.17.4.1). Catalysed by ribonucleoside-diphosphate reductase alpha chain: KPNIH32_19060, KPNIH32_21350; ribonucleoside-diphosphate reductase beta chain: KPNIH32_19065, KPNIH32_21355.
Step 4: dGDP => dGTP. ATP + dGDP <=> ADP + dGTP (R01857, EC 2.7.4.6). Catalysed by nucleoside-diphosphate kinase: KPNIH32_20410.
Step 5: New starting compound: CDP => dCDP. dCDP + Thioredoxin disulfide + H2O <=> Thioredoxin + CDP (R02024, EC 1.17.4.1). Catalysed by ribonucleoside-diphosphate reductase alpha chain: KPNIH32_19060, KPNIH32_21350; ribonucleoside-diphosphate reductase beta chain: KPNIH32_19065, KPNIH32_21355.
Step 6: dCDP <=> dCTP. ATP + dCDP <=> ADP + dCTP (R02326, EC 2.7.4.6). Catalysed by nucleoside-diphosphate kinase: KPNIH32_20410.
Step 7: New starting compound: UDP => dUDP. Reaction R02018 (KPNIH32_19060, KPNIH32_21350, KPNIH32_19065, KPNIH32_21355), as in step 1 of module M00938.
Step 8: dUDP <=> dUTP. Reaction R02331 (KPNIH32_20410), as in step 2 of module M00938.

Further reactions:
  3-Ureidopropionate => beta-Alanine. 3-Ureidopropionate + H2O <=> beta-Alanine + CO2 + Ammonia (R00905, EC 3.5.1.6). Catalysed by beta-ureidopropionase / N-carbamoyl-L-amino-acid hydrolase: KPNIH32_09580.
  (R)-3-Ureidoisobutyrate => (R)-3-Amino-2-methylpropanoate. (R)-3-Ureidoisobutyrate + H2O <=> (R)-3-Amino-2-methylpropanoate + CO2 + Ammonia (R04666, EC 3.5.1.6). Catalysed by beta-ureidopropionase / N-carbamoyl-L-amino-acid hydrolase: KPNIH32_09580.
  Uracil => UMP. UMP + Diphosphate <=> Uracil + 5-Phospho-alpha-D-ribose 1-diphosphate (R00966, EC 2.4.2.9). Catalysed by uracil phosphoribosyltransferase: upp (KPNIH32_20005).
  UMP => Uridine. UMP + H2O <=> Uridine + Orthophosphate (R00963, EC 3.1.3.5, 3.1.3.-). Catalysed by 5'-nucleotidase: KPNIH32_07975; 5'/3'-nucleotidase: surE (KPNIH32_21875); pyrimidine 5'-nucleotidase: KPNIH32_03680; 5'-nucleotidase / UDP-sugar diphosphatase: ushA (KPNIH32_06310).
  Uridine => UMP. ATP + Uridine <=> ADP + UMP (R00964, EC 2.7.1.48). Catalysed by uridine kinase: KPNIH32_18420.
  UMP => Uracil. UMP + H2O <=> Uracil + D-Ribose 5-phosphate (R12955, EC 3.2.2.10). Catalysed by pyrimidine/purine-5'-nucleotide nucleosidase: KPNIH32_22045.
  Uridine => UMP. UTP + Uridine <=> UDP + UMP (R00967). Catalysed by uridine kinase: KPNIH32_18420.
  Uridine => UMP. GTP + Uridine <=> GDP + UMP (R00968, EC 2.7.1.48). Catalysed by uridine kinase: KPNIH32_18420.
  Uridine => UMP. ITP + Uridine <=> IDP + UMP (R00970). Catalysed by uridine kinase: KPNIH32_18420.
  Uridine => Uracil. Uridine + H2O <=> Uracil + D-Ribose (R01080, EC 3.2.2.3, 3.2.2.8). Catalysed by pyrimidine-specific ribonucleoside hydrolase: rihA (KPNIH32_14615); non-specific riboncleoside hydrolase: KPNIH32_03940.
  Uridine <=> Uracil. Uridine + Orthophosphate <=> Uracil + alpha-D-Ribose 1-phosphate (R01876, EC 2.4.2.2, 2.4.2.3). Catalysed by uridine phosphorylase: KPNIH32_00945; purine/pyrimidine-nucleoside phosphorylase: KPNIH32_05650.
  Uridine => UMP. dGTP + Uridine <=> dGDP + UMP (R01880). Catalysed by uridine kinase: KPNIH32_18420.
  Uridine => UMP. dTTP + Uridine <=> dTDP + UMP (R02097). Catalysed by uridine kinase: KPNIH32_18420.
  Uridine => UMP. dCTP + Uridine <=> dCDP + UMP (R02327). Catalysed by uridine kinase: KPNIH32_18420.
  Uridine => UMP. dUTP + Uridine <=> dUDP + UMP (R02332). Catalysed by uridine kinase: KPNIH32_18420.
  dUMP => dUDP. ATP + dUMP <=> ADP + dUDP (R02098, EC 2.7.4.9). Catalysed by dTMP kinase: KPNIH32_10220.
  dUMP => Deoxyuridine. dUMP + H2O <=> Deoxyuridine + Orthophosphate (R02102, EC 3.1.3.5, 3.1.3.89, 3.1.3.-). Catalysed by 5'-nucleotidase: KPNIH32_07975; 5'/3'-nucleotidase: surE; 5'-deoxynucleotidase: KPNIH32_19265; pyrimidine 5'-nucleotidase: KPNIH32_03680; 5'-nucleotidase / UDP-sugar diphosphatase: ushA.
  Deoxyuridine => dUMP. ATP + Deoxyuridine <=> ADP + dUMP (R02099, EC 2.7.1.21). Catalysed by thymidine kinase: KPNIH32_16140.
  Deoxyuridine <=> Uracil. Deoxyuridine + Orthophosphate <=> Uracil + 2-Deoxy-D-ribose 1-phosphate (R02484, EC 2.4.2.3, 2.4.2.4). Catalysed by uridine phosphorylase: KPNIH32_00945; thymidine phosphorylase: KPNIH32_03720.
  dTMP => Thymidine. dTMP + H2O <=> Thymidine + Orthophosphate (R01569, EC 3.1.3.5, 3.1.3.89, 3.1.3.-). Catalysed by 5'-nucleotidase: KPNIH32_07975; 5'/3'-nucleotidase: surE; 5'-deoxynucleotidase: KPNIH32_19265; pyrimidine 5'-nucleotidase: KPNIH32_03680; 5'-nucleotidase / UDP-sugar diphosphatase: ushA.
  Thymidine => dTMP. ATP + Thymidine <=> ADP + dTMP (R01567, EC 2.7.1.21). Catalysed by thymidine kinase: KPNIH32_16140.
  dTMP => Thymine. dTMP + H2O <=> Thymine + 2-Deoxy-D-ribose 1-phosphate (R12956, EC 3.2.2.10). Catalysed by pyrimidine/purine-5'-nucleotide nucleosidase: KPNIH32_22045.
  Thymidine <=> Thymine + 2-Deoxy-D-ribose 1-phosphate. Thymidine + Orthophosphate <=> Thymine + 2-Deoxy-D-ribose 1-phosphate (R01570, EC 2.4.2.2, 2.4.2.4). Catalysed by thymidine phosphorylase: KPNIH32_03720; purine/pyrimidine-nucleoside phosphorylase: KPNIH32_05650.
  dTTP => dTMP. dTTP + H2O <=> dTMP + Diphosphate (R11323, EC 3.6.1.9, 3.6.1.-). Catalysed by nucleoside triphosphate diphosphatase: mazG (KPNIH32_21980); nucleoside triphosphate pyrophosphatase: KPNIH32_24990.
  Ureidoacrylate => Aminoacrylate + Carbamate. Ureidoacrylate + H2O <=> Aminoacrylate + Carbamate (R09980, EC 3.5.1.110). Catalysed by ureidoacrylate peracid hydrolase: KPNIH32_09925.
  UTP => UMP. UTP + H2O <=> UMP + Diphosphate (R00662, EC 3.6.1.9, 3.6.1.-). Catalysed by nucleoside triphosphate diphosphatase: mazG; nucleoside triphosphate pyrophosphatase: KPNIH32_24990; UTP pyrophosphatase: KPNIH32_24260.
  UTP => dUTP. UTP + Formate <=> dUTP + CO2 + H2O (R11635, EC 1.1.98.6). Catalysed by ribonucleoside-triphosphate reductase (formate): KPNIH32_02670.
  CTP => CMP. CTP + H2O <=> CMP + Diphosphate (R00515, EC 3.6.1.65, 3.6.1.9, 3.6.1.-). Catalysed by nucleoside triphosphate diphosphatase: mazG; nucleoside triphosphate pyrophosphatase: KPNIH32_24990; (d)CTP diphosphatase: KPNIH32_10850.
  CMP => Cytosine. CMP + H2O <=> Cytosine + D-Ribose 5-phosphate (R00510, EC 3.2.2.10). Catalysed by pyrimidine/purine-5'-nucleotide nucleosidase: KPNIH32_22045.
  Cytosine => Uracil. Cytosine + H2O <=> Uracil + Ammonia (R00974, EC 3.5.4.1). Catalysed by cytosine/creatinine deaminase: KPNIH32_07640, KPNIH32_15275, KPNIH32_25585.
  Cytosine <=> Cytidine. Cytidine + Orthophosphate <=> Cytosine + alpha-D-Ribose 1-phosphate (R02296, EC 2.4.2.2). Catalysed by purine/pyrimidine-nucleoside phosphorylase: KPNIH32_05650.
  Cytidine => CMP. ATP + Cytidine <=> ADP + CMP (R00513, EC 2.7.1.48). Catalysed by uridine kinase: KPNIH32_18420.
  CMP => Cytidine. CMP + H2O <=> Cytidine + Orthophosphate (R00511, EC 3.1.3.5, 3.1.3.-). Catalysed by 5'-nucleotidase: KPNIH32_07975; 5'/3'-nucleotidase: surE; pyrimidine 5'-nucleotidase: KPNIH32_03680; 5'-nucleotidase / UDP-sugar diphosphatase: ushA.
  Cytidine => CMP. UTP + Cytidine <=> UDP + CMP (R00516). Catalysed by uridine kinase: KPNIH32_18420.
  CMP <=> CDP. ATP + CMP <=> ADP + CDP (R00512, EC 2.7.4.25). Catalysed by CMP/dCMP kinase: cmk (KPNIH32_09460).
  dCTP => dCMP. dCTP + H2O <=> dCMP + Diphosphate (R01668, EC 3.6.1.65). Catalysed by (d)CTP diphosphatase: KPNIH32_10850.
  dCMP => Deoxycytidine. dCMP + H2O <=> Deoxycytidine + Orthophosphate (R01664, EC 3.1.3.5, 3.1.3.89, 3.1.3.-). Catalysed by 5'-nucleotidase: KPNIH32_07975; 5'/3'-nucleotidase: surE; 5'-deoxynucleotidase: KPNIH32_19265; pyrimidine 5'-nucleotidase: KPNIH32_03680; 5'-nucleotidase / UDP-sugar diphosphatase: ushA.
  dCMP <=> dCDP. ATP + dCMP <=> ADP + dCDP (R01665, EC 2.7.4.25). Catalysed by CMP/dCMP kinase: cmk.
  2'-Deoxy-5-hydroxymethylcytidine-5'-diphosphate => 2'-Deoxy-5-hydroxymethylcytidine-5'-triphosphate. 2'-Deoxy-5-hydroxymethylcytidine-5'-diphosphate + ATP <=> 2'-Deoxy-5-hydroxymethylcytidine-5'-triphosphate + ADP (R00139, EC 2.7.4.6). Catalysed by nucleoside-diphosphate kinase: KPNIH32_20410.
  Deoxycytidine => Deoxyuridine. Deoxycytidine + H2O <=> Deoxyuridine + Ammonia (R02485, EC 3.5.4.5). Catalysed by cytidine deaminase: KPNIH32_18755.
  dCTP => dUTP. dCTP + H2O <=> dUTP + Ammonia (R02325, EC 3.5.4.13). Catalysed by dCTP deaminase: KPNIH32_18415.
  Cytidine => CMP. GTP + Cytidine <=> GDP + CMP (R00517, EC 2.7.1.48). Catalysed by uridine kinase: KPNIH32_18420.
  Cytidine => CMP. dATP + Cytidine <=> dADP + CMP (R01548). Catalysed by uridine kinase: KPNIH32_18420.
  Cytidine => Uridine. Cytidine + H2O <=> Uridine + Ammonia (R01878, EC 3.5.4.5). Catalysed by cytidine deaminase: KPNIH32_18755.
  Cytidine => CMP. dGTP + Cytidine <=> dGDP + CMP (R02091). Catalysed by uridine kinase: KPNIH32_18420.
  Cytidine => Cytosine. Cytidine + H2O <=> Cytosine + D-Ribose (R02137, EC 3.2.2.8). Catalysed by pyrimidine-specific ribonucleoside hydrolase: rihA; non-specific riboncleoside hydrolase: KPNIH32_03940.
  Cytidine => CMP. dCTP + Cytidine <=> dCDP + CMP (R02371). Catalysed by uridine kinase: KPNIH32_18420.
  Cytidine => CMP. dUTP + Cytidine <=> dUDP + CMP (R02372). Catalysed by uridine kinase: KPNIH32_18420.
  CTP => dCTP. CTP + Formate <=> dCTP + CO2 + H2O (R11636, EC 1.1.98.6). Catalysed by ribonucleoside-triphosphate reductase (formate): KPNIH32_02670.
  5-Methylcytosine => Thymine. 5-Methylcytosine + H2O <=> Thymine + Ammonia (R01411, EC 3.5.4.1). Catalysed by cytosine/creatinine deaminase: KPNIH32_07640, KPNIH32_15275, KPNIH32_25585.
  2',3'-Cyclic UMP => 3'-UMP. 2',3'-Cyclic UMP + H2O <=> 3'-UMP (R03538, EC 3.1.4.16). Catalysed by 2',3'-cyclic-nucleotide 2'-phosphodiesterase / 3'-nucleotidase: cpdB (KPNIH32_02470).
  3'-UMP => Uridine. 3'-UMP + H2O <=> Uridine + Orthophosphate (R01877, EC 3.1.3.6). Catalysed by 2',3'-cyclic-nucleotide 2'-phosphodiesterase / 3'-nucleotidase: cpdB; 5'/3'-nucleotidase: surE.
  2',3'-Cyclic CMP => 3'-CMP. 2',3'-Cyclic CMP + H2O <=> 3'-CMP (R03929, EC 3.1.4.16). Catalysed by 2',3'-cyclic-nucleotide 2'-phosphodiesterase / 3'-nucleotidase: cpdB.
  3'-CMP => Cytidine. 3'-CMP + H2O <=> Cytidine + Orthophosphate (R02370, EC 3.1.3.6). Catalysed by 2',3'-cyclic-nucleotide 2'-phosphodiesterase / 3'-nucleotidase: cpdB; 5'/3'-nucleotidase: surE.

Compounds on the reference map, across all species:
UDP; DNA; RNA; CMP; CTP; L-Glutamine; UTP; Urea; beta-Alanine; UMP; Uracil; CDP; 5-Phospho-alpha-D-ribose 1-diphosphate; Carbamoyl phosphate; Thymine; Thymidine; 3-Oxopropanoate; dCMP; Orotate; Uridine; (S)-Dihydroorotate; dTDP; dTMP; dUMP; Cytosine; Malonate; 5,6-Dihydrouracil; N-Carbamoyl-L-aspartate; dCTP; dTTP; dUTP; Cytidine; Deoxyuridine; 2-Deoxy-D-ribose 1-phosphate; dCDP; Barbiturate; Deoxycytidine; 3',5'-Cyclic CMP; 3-Hydroxypropanoate; Orotidine 5'-phosphate; Pseudouridine 5'-phosphate; (R)-3-Amino-2-methylpropanoate; dUDP; 3'-UMP; Carbamate; Pseudouridine; Methylmalonate; 2',3'-Cyclic CMP; 2',3'-Cyclic UMP; 5-Methylcytosine; 3-Ureidopropionate; 5-Hydroxymethyldeoxycytidylate; 5-Methylbarbiturate; 3'-CMP; P1,P4-Bis(5'-uridyl) tetraphosphate; 2'-Deoxy-5-hydroxymethylcytidine-5'-diphosphate; 2'-Deoxy-5-hydroxymethylcytidine-5'-triphosphate; 3-Oxo-3-ureidopropanoate; (Z)-3-Ureidoacrylate peracid; (Z)-3-Peroxyaminoacrylate; Aminoacrylate; Ureidoacrylate; 3-Oxo-3-ureidoisobutyrate; (R)-5,6-Dihydrothymine; (R)-3-Ureidoisobutyrate; 3',5'-Cyclic UMP

Modules complete in this genome:
  De novo pyrimidine biosynthesis, glutamine (+ PRPP) => UMP (M00051)
  Pyrimidine ribonucleotide biosynthesis, UMP => UDP/UTP,CDP/CTP (M00052)
  Deoxyribonucleotide biosynthesis, ADP/GDP/CDP/UDP => dATP/dGTP/dCTP/dUTP (M00053)
  Pyrimidine deoxyribonucleotide biosynthesis, UDP => dTTP (M00938)
  Pyrimidine degradation, uracil => 3-hydroxypropanoate (M00939)

Related pathways:
  Pentose phosphate pathway; Arginine biosynthesis; Alanine, aspartate and glutamate metabolism; Valine, leucine and isoleucine degradation; beta-Alanine metabolism
